ROS detoxification in Homo sapiens
Subsystem of blankName (saracardoso/Metabolic_Models), a genome-scale metabolic model of Homo sapiens. It holds 10 reactions and 4 genes.

1. MAR03960, EC 1.15.1.1
   2 H+ + 2 O2- => H2O2 + O2  (cytosol)
   Genes: SOD3 or SOD2 or SOD1
   Evidence: PMID 17603022, 6240978, 7876265 Closed in the default model.

2. MAR03980, EC 1.11.1.6
   2 H2O2 => 2 H2O + O2  (cytosol)
   Genes: CAT
   Evidence: PMID 12054464, 1657986

3. MAR03982, EC 1.11.1.6
   2 H2O2 => 2 H2O + O2  (mitochondria)
   Genes: CAT
   Evidence: PMID 12054464, 1657986

4. MAR04767, EC 2.4.1.95
   bilirubin + bilirubin-bisglucuronoside => 2 bilirubin-monoglucuronoside  (endoplasmic reticulum)

5. MAR06608
   hydroxide => hydroxyl radical  (cytosol) Closed in the default model.

6. MAR08409, EC 1.15.1.1
   2 H+ + 2 O2- => H2O2 + O2  (extracellular)
   Genes: SOD3 Closed in the default model.

7. MAR08410, EC 1.15.1.1
   2 H+ + 2 O2- => H2O2 + O2  (mitochondria)
   Genes: SOD2

8. MAR08413, EC 1.15.1.1
   2 H+ + 2 O2- => H2O2 + O2  (nucleus)
   Genes: SOD1

9. MAR08415, EC 1.15.1.1
   2 H+ + 2 O2- => H2O2 + O2  (peroxisome)
   Genes: SOD1

10. Catalase (MAR12125)
   2 H2O2 => 2 H2O + O2  (endoplasmic reticulum) Closed in the default model.